One subsystem of ModelinRefCondition_cgly_c (bgoli/cbmpy-dev), a genome-scale metabolic model of an organism or community that the file does not name: 22 reactions.
The model file names no subsystems; reactions are grouped by the subsystem or pathway that their identifiers have in BiGG, VMH, KEGG or MetaCyc, so a group may be only a fragment of its pathway.

reaction | equation | compartment | EC | gene rule | PMID
Glucokinase | ATP + D-Glucose => ADP + H+ + D-Glucose 6-phosphate | cytosol | - | - | -
enolase | D-Glycerate 2-phosphate <=> H2O + Phosphoenolpyruvate | cytosol | 4.2.1.11 | - | -
pyruvate kinase | ADP + H+ + Phosphoenolpyruvate => ATP + Pyruvate | cytosol | 2.7.1.40 | - | -
pyruvate dehydrogenase | NAD+ + CoA + Pyruvate => NADH + CO2 + Acetyl-CoA | cytosol | 1.2.1, 1.2.1.51, 1.2.4.1 | - | -
phosphoenolpyruvate synthase | ATP + H2O + Pyruvate => 2 H+ + Phosphate + AMP + Phosphoenolpyruvate | cytosol | 2.7.9.2 | - | -
Pyruvate-ferredoxin oxidoreductase | CoA + Pyruvate + 2 Oxidized ferredoxin => H+ + CO2 + Acetyl-CoA + 2 Reduced ferredoxin | cytosol | 1.2.7.1, 1.2.7.11 | - | -
phosphoglycerate mutase | D-Glycerate 2-phosphate <=> 3-Phospho-D-glycerate | cytosol | 5.4.2.1, 5.4.2.11, 5.4.2.12 | - | -
phosphoglycerate kinase | ATP + 3-Phospho-D-glycerate <=> ADP + 3-Phospho-D-glyceroyl phosphate | cytosol | 2.7.2.3 | - | -
glyceraldehyde-3-phosphate dehydrogenase (NAD(P)+) (phosphorylating) | H+ + NADPH + 3-Phospho-D-glyceroyl phosphate => NADP+ + Phosphate + Glyceraldehyde 3-phosphate | cytosol | 1.2.1.13, 1.2.1.59 | - | -
triose-phosphate isomerase | Dihydroxyacetone phosphate <=> Glyceraldehyde 3-phosphate | cytosol | 5.3.1.1 | - | -
fructose-bisphosphate aldolase | D-Fructose 1,6-bisphosphate <=> Glyceraldehyde 3-phosphate + Dihydroxyacetone phosphate | cytosol | 4.1.2.13 | - | -
Diphosphoglyceromutase | 3-Phospho-D-glyceroyl phosphate <=> H+ + 2,3-Disphospho-D-glycerate | cytosol | 5.4.2.4 | - | -
hexokinase (D-glucose_ATP) | ATP + D-Glucose => ADP + D-Glucose 6-phosphate + H+ | cytosol | 2.7.1.1, 2.7.1.2 | - | -
Glucose-6-phosphate isomerase | D-Glucose 6-phosphate <=> D-Fructose 6-phosphate | cytosol | 5.3.1.9 | - | -
Phosphofructokinase | ATP + D-Fructose 6-phosphate => ADP + H+ + D-Fructose 1,6-bisphosphate | cytosol | 2.7.1.11 | - | -
fructose-bisphosphatase | H2O + D-Fructose 1,6-bisphosphate => Phosphate + D-Fructose 6-phosphate | cytosol | 3.1.3.11 | - | -
alcohol dehydrogenase (ethanol, NADP) | NADP+ + Ethanol <=> H+ + NADPH + Acetaldehyde | cytosol | 1.1.1.1, 1.1.1.184, 1.1.1.2 | - | -
glycogen phosphorylase | Phosphate + Glycogen => D-Glucose 1-phosphate | cytosol | - | - | -
glucose-1-phosphate adenylyltransferase | ATP + H+ + D-Glucose 1-phosphate => Diphosphate + ADPglucose | cytosol | 2.7.7.27 | - | -
glycogen synthase (ADPGlc) | ADPglucose => ADP + H+ + Glycogen | cytosol | 2.4.1.21 | - | -
1,4-alpha-glucan branching enzyme (glycogen -> bglycogen) | Glycogen => branching glycogen | cytosol | 2.4.1.18 | - | -
glycogen phosphorylase | Phosphate + branching glycogen => D-Glucose 1-phosphate | cytosol | 2.4.1.1 | - | -

Subsystem: Glycolysis / Gluconeogenesis